Cardiolipin Biosynthesis CL(10:0/14:1(11Z)/16:1(11Z)/24:1(9Z)) (SMP0003550, PW004348)

Organism: Saccharomyces cerevisiae
Category: Metabolic

Summary
The biosynthesis of cardiolipin (CL) begins in the endoplasmic reticulum. Glycerone phosphate interacts with an NADPH resulting in the release of NADP and glycerol 3-phosphate. Glycerol 3-phosphate reacts with glycerol-3-phosphate O-acyltransferase resulting in the release of 1-acyl-sn-glycerol 3-phosphate (lysophosphatidic acid or LysoPA). The resulting compound reacts with an acyl-CoA via lysophosphatidate acyltransferase, resulting in the release of a phosphatidic acid (PA or 1,2-diacyl-sn-glycerol 3-phosphate). Phosphatidic acid is transported to the mitochondrial outer membrane. Once in, it gets transported into the mitochondrial inner membrane. The phosphatidic acid reacts with cytidine triphosphate through a phosphatidate cytidyltransferase resulting in the release of a CDP-diacylglycerol (CDP-DG). The resulting compound reacts with a glycerol 3-phosphate through a CDP-diacylglycerol-glycerol-3-phosphate 3-phosphatidyltransferase resulting in the release of cytidine monophosphate and phosphatidylglycerophosphate (PGP). PGP reacts with phosphatidylglycerophosphatase GEP4 resulting in the release of phosphatidylglycerol (PG). PG reacts with a CDP-DG through a cardiolipin synthase resulting in the release of CL and cytidine monophosphate. Cardiolipin remodelling begins with the removal of an acyl chain to form 1-monolysocardiolipin (1-MLCL) via the lipase Cld1p. This is followed by the enzyme Taz1p transferring an acyl chain from a phospholipid (e.g. phosphatidylcholine) to reform cardiolipin.

Steps
1. Hydrogen Ion + Glycerone phosphate + NADPH => NADP + Glycerol 3-phosphate
2. (2E)-Hexadecenoyl-CoA + Glycerol 3-phosphate => Coenzyme A + 1-palmitoylglycerol 3-phosphate; catalyst: Glycerol-3-phosphate O-acyltransferase (GPT2, SCT1)
3. Palmityl-CoA + 1-palmitoylglycerol 3-phosphate => Coenzyme A + PA(10:0/14:1(11Z)); catalyst: oleoyl-CoA: lysophosphatidate acyltransferase (LOA1, ALE1, TGL4, SLC1, TGL5)
4. Transport: PA(10:0/14:1(11Z)) [Endoplasmic Reticulum] => PA(10:0/14:1(11Z)) [Mitochondrial Outer Membrane]; transporter: ERMES COMPLEX (MMM1, MDM12, MDM10, MDM34)
5. Transport: PA(10:0/14:1(11Z)) [Mitochondrial Outer Membrane] => PA(10:0/14:1(11Z)) [Inner Membrane]; transporter: Ups1/Mdm35p heterodimer (UPS1, MDM35)
6. Cytidine triphosphate + Hydrogen Ion + PA(10:0/14:1(11Z)) => CDP-DG(10:0/14:1(11Z)) + Pyrophosphate; catalyst: Phosphatidate cytidylyltransferase (CDS1, TAM41); EC 2.7.7.41
7. CDP-DG(10:0/14:1(11Z)) + Glycerol 3-phosphate => Cytidine monophosphate + PGP(16:0/16:0) + Hydrogen Ion; catalyst: CDP-diacylglycerol--glycerol-3-phosphate 3-phosphatidyltransferase (PGS1); EC 2.7.8.5
8. Water + PGP(16:0/16:0) => PG(16:0/16:0) + Phosphate; catalyst: Phosphatidylglycerophosphatase GEP4, mitochondrial (GEP4); EC 3.1.3.27
9. PG(16:0/16:0) + CDP-DG(16:1(11Z)/24:1(9Z)) => Cytidine monophosphate + Hydrogen Ion + CL(10:0/14:1(11Z)/16:1(11Z)/24:1(9Z)); catalyst: Cardiolipin synthase (CMP-forming) (CRD1); EC 2.7.8.41
10. CL(10:0/14:1(11Z)/16:1(11Z)/24:1(9Z)) => CL(10:0/14:1(11Z)/16:1(11Z)/24:1(9Z)) (the change is not specified)
11. CL(10:0/14:1(11Z)/16:1(11Z)/24:1(9Z)) => 1-MLCL(0:0/16:0/16:0/16:0); catalyst: lipase Cldp1 (CENPK1137D_3078)
12. 1-MLCL(0:0/16:0/16:0/16:0) => 2-MLCL(16:0/16:0/16:0/0:0)
13. 2-MLCL(16:0/16:0/16:0/0:0) => 2-MLCL(16:0/16:0/16:0/0:0) (the change is not specified)
14. 2-MLCL(16:0/16:0/16:0/0:0) => CL(10:0/14:1(11Z)/16:1(11Z)/24:1(9Z)); catalyst: transacylase Taz1p (CENPK1137D_1833)

Proteins
Glycerol-3-phosphate O-acyltransferase 2 (GPT2, P36148); Glycerol-3-phosphate O-acyltransferase 1 (SCT1, P32784); acyl-CoA:lyso-phospholipid acyltransferase (ALE1, Q08548); Probable 1-acyl-sn-glycerol-3-phosphate acyltransferase (SLC1, P33333); Lipase 4 (TGL4, P36165); Lysophosphatidic acid:oleoyl-CoA acyltransferase 1 (LOA1, Q06508); Lipase 5 (TGL5, Q12043); CDP-diacylglycerol--glycerol-3-phosphate 3-phosphatidyltransferase (PGS1, P25578); Phosphatidate cytidylyltransferase, mitochondrial (TAM41, P53230); Phosphatidylglycerophosphatase GEP4, mitochondrial (GEP4, P38812); Protein UPS1, mitochondrial (UPS1, Q05776); Mitochondrial distribution and morphology protein 34 (MDM34, P53083); Phosphatidate cytidylyltransferase (CDS1, P38221); Mitochondrial distribution and morphology protein 35 (MDM35, O60200); Maintenance of mitochondrial morphology protein 1 (MMM1, P41800); Mitochondrial distribution and morphology protein 10 (MDM10, P18409); Mitochondrial distribution and morphology protein 12 (MDM12, Q92328); Cardiolipin synthase (CMP-forming) (CRD1, Q07560); lipase Cldp1 (CENPK1137D_3078, N1P9W4); transacylase Taz1p (CENPK1137D_1833, N1NWI7)

Metabolites
(2E)-Hexadecenoyl-CoA; 1-MLCL(0:0/16:0/16:0/16:0); 1-palmitoylglycerol 3-phosphate; 2-MLCL(16:0/16:0/16:0/0:0); CDP-DG(10:0/14:1(11Z)); CDP-DG(16:1(11Z)/24:1(9Z)); CL(10:0/14:1(11Z)/16:1(11Z)/24:1(9Z)); Coenzyme A; Cytidine monophosphate; Cytidine triphosphate; Glycerol 3-phosphate; Glycerone phosphate; Hydrogen Ion; NADP; NADPH; PA(10:0/14:1(11Z)); PG(16:0/16:0); PGP(16:0/16:0); Palmityl-CoA; Phosphate; Pyrophosphate; Water